One subsystem of AGORA2 Salmonella enterica subsp enterica serovar Agona str 22 H 04, a genome-scale metabolic model of Salmonella enterica subsp enterica serovar Agona str 22 H 04, version 2.01: 131 reactions and 11 genes.

reaction | equation | compartment | EC | gene rule | PMID
2-methylpropionyl-ACPmalonyl-[acyl-carrier-protein] C-acyltransferase (decarboxylating) | 2-methylpropionyl-ACP,isobutyryl-ACP + proton + Malonyl-[acyl-carrier protein] => 4-methyl-3-oxo-pentanoyl-ACP + acyl carrier protein + Carbon dioxide | cytosol | 2.3.1.41 | SA22_RS21280 and SA22_RS21300 | -
4-methyl-3-oxo-pentanoyl-ACPNADP+ oxidoreductase | 4-methyl-3-oxo-pentanoyl-ACP + proton + Nicotinamide adenine dinucleotide phosphate - reduced <=> 4-methyl-3-hydroxy-pentanoyl-ACP + Nicotinamide adenine dinucleotide phosphate | cytosol | 1.1.1.100 | SA22_RS21290 | -
3-methylbutanoyl-ACPmalonyl-[acyl-carrier-protein] C-acyltransferase (decarboxylating) | 3-methylbutanoyl-ACP,isovaleryl-ACP + proton + Malonyl-[acyl-carrier protein] => 5-methyl-3-oxo-hexanoyl-ACP + acyl carrier protein + Carbon dioxide | cytosol | 2.3.1.41 | SA22_RS21300 and SA22_RS21280 | -
5-methyl-3-oxo-hexanoyl-ACPNADP+ oxidoreductase | 5-methyl-3-oxo-hexanoyl-ACP + proton + Nicotinamide adenine dinucleotide phosphate - reduced <=> 5-methyl-3-hydroxy-hexanoyl-ACP + Nicotinamide adenine dinucleotide phosphate | cytosol | 1.1.1.100 | SA22_RS21290 | -
5-methyl-3-hydroxy-hexanoyl-ACP hydro-lyase | 5-methyl-3-hydroxy-hexanoyl-ACP => 5-methyl-trans-hex-2-enoyl-ACP + Water | cytosol | 4.2.1.59 | - | -
5-methyl-trans-hex-2-enoyl-ACPNAD+ oxidoreductase (A-specific) | 5-methyl-trans-hex-2-enoyl-ACP + proton + Nicotinamide adenine dinucleotide - reduced => 5-methyl-hexanoyl-ACP + Nicotinamide adenine dinucleotide | cytosol | 1.3.1.9 | SA22_RS18420 | -
5-methyl-hexanoyl-ACPmalonyl-[acyl-carrier-protein] C-acyltransferase (decarboxylating) | 5-methyl-hexanoyl-ACP + proton + Malonyl-[acyl-carrier protein] => 7-methyl-3-oxo-octanoyl-ACP + acyl carrier protein + Carbon dioxide | cytosol | 2.3.1.41 | SA22_RS21280 and SA22_RS21300 | -
7-methyl-3-oxo-octanoyl-ACPNADP+ oxidoreductase | 7-methyl-3-oxo-octanoyl-ACP + proton + Nicotinamide adenine dinucleotide phosphate - reduced <=> 7-methyl-3-hydroxy-octanoyl-ACP + Nicotinamide adenine dinucleotide phosphate | cytosol | 1.1.1.100 | SA22_RS21290 | -
7-methyl-3-hydroxy-octanoyl-ACP hydro-lyase | 7-methyl-3-hydroxy-octanoyl-ACP => 7-methyl-trans-oct-2-enoyl-ACP + Water | cytosol | 4.2.1.59 | - | -
7-methyl-trans-oct-2-enoyl-ACPNAD+ oxidoreductase (A-specific) | 7-methyl-trans-oct-2-enoyl-ACP + proton + Nicotinamide adenine dinucleotide - reduced => 7-methyl-octanoyl-ACP + Nicotinamide adenine dinucleotide | cytosol | 1.3.1.9 | SA22_RS18420 | -
7-methyl-octanoyl-ACPmalonyl-[acyl-carrier-protein] C-acyltransferase (decarboxylating) | 7-methyl-octanoyl-ACP + proton + Malonyl-[acyl-carrier protein] => 9-methyl-3-oxo-decanoyl-ACP + acyl carrier protein + Carbon dioxide | cytosol | 2.3.1.41 | SA22_RS21300 and SA22_RS21280 | -
9-methyl-3-oxo-decanoyl-ACPNADP+ oxidoreductase | 9-methyl-3-oxo-decanoyl-ACP + proton + Nicotinamide adenine dinucleotide phosphate - reduced <=> 9-methyl-3-hydroxy-decanoyl-ACP + Nicotinamide adenine dinucleotide phosphate | cytosol | 1.1.1.100 | SA22_RS21290 | -
9-methyl-3-hydroxy-decanoyl-ACP hydro-lyase | 9-methyl-3-hydroxy-decanoyl-ACP => 9-methyl-trans-dec-2-enoyl-ACP + Water | cytosol | 4.2.1.59 | - | -
9-methyl-trans-dec-2-enoyl-ACPNAD+ oxidoreductase (A-specific) | 9-methyl-trans-dec-2-enoyl-ACP + proton + Nicotinamide adenine dinucleotide - reduced => 9-methyl-decanoyl-ACP + Nicotinamide adenine dinucleotide | cytosol | 1.3.1.9 | SA22_RS18420 | -
9-methyl-decanoyl-ACPmalonyl-[acyl-carrier-protein] C-acyltransferase (decarboxylating) | 9-methyl-decanoyl-ACP + proton + Malonyl-[acyl-carrier protein] => 11-methyl-3-oxo-dodecanoyl-ACP + acyl carrier protein + Carbon dioxide | cytosol | 2.3.1.41 | SA22_RS21280 and SA22_RS21300 | -
11-methyl-3-oxo-dodecanoyl-ACPNADP+ oxidoreductase | 11-methyl-3-oxo-dodecanoyl-ACP + proton + Nicotinamide adenine dinucleotide phosphate - reduced <=> 11-methyl-3-hydroxy-dodecanoyl-ACP + Nicotinamide adenine dinucleotide phosphate | cytosol | 1.1.1.100 | SA22_RS21290 | -
11-methyl-3-hydroxy-dodecanoyl-ACP hydro-lyase | 11-methyl-3-hydroxy-dodecanoyl-ACP => 11-methyl-trans-dodec-2-enoyl-ACP + Water | cytosol | 4.2.1.59 | - | -
11-methyl-trans-dodec-2-enoyl-ACPNAD+ oxidoreductase (A-specific) | 11-methyl-trans-dodec-2-enoyl-ACP + proton + Nicotinamide adenine dinucleotide - reduced => 11-methyl-dodecanoyl-ACP + Nicotinamide adenine dinucleotide | cytosol | 1.3.1.9 | SA22_RS18420 | -
11-methyl-dodecanoyl-ACPmalonyl-[acyl-carrier-protein] C-acyltransferase (decarboxylating) | 11-methyl-dodecanoyl-ACP + proton + Malonyl-[acyl-carrier protein] => 13-methyl-3-oxo-tetra-decanoyl-ACP + acyl carrier protein + Carbon dioxide | cytosol | 2.3.1.41 | SA22_RS21280 and SA22_RS21300 | -
13-methyl-3-oxo-tetra-decanoyl-ACPNADP+ oxidoreductase | 13-methyl-3-oxo-tetra-decanoyl-ACP + proton + Nicotinamide adenine dinucleotide phosphate - reduced <=> 13-methyl-3-hydroxy-tetra-decanoyl-ACP + Nicotinamide adenine dinucleotide phosphate | cytosol | 1.1.1.100 | SA22_RS21290 | -
13-methyl-3-hydroxy-tetra-decanoyl-ACP hydro-lyase | 13-methyl-3-hydroxy-tetra-decanoyl-ACP => 13-methyl-trans-tetra-dec-2-enoyl-ACP + Water | cytosol | 4.2.1.59 | - | -
13-methyl-trans-tetra-dec-2-enoyl-ACPNAD+ oxidoreductase (A-specific) | 13-methyl-trans-tetra-dec-2-enoyl-ACP + proton + Nicotinamide adenine dinucleotide - reduced => 13-methyl-tetra-decanoyl-ACP + Nicotinamide adenine dinucleotide | cytosol | 1.3.1.9 | SA22_RS18420 | -
13-methyl-tetra-decanoyl-ACPmalonyl-[acyl-carrier-protein] C-acyltransferase (decarboxylating) | 13-methyl-tetra-decanoyl-ACP + proton + Malonyl-[acyl-carrier protein] => 15-methyl-3-oxo-hexa-decanoyl-ACP + acyl carrier protein + Carbon dioxide | cytosol | 2.3.1.41 | SA22_RS21300 and SA22_RS21280 | -
15-methyl-3-oxo-hexa-decanoyl-ACPNADP+ oxidoreductase | 15-methyl-3-oxo-hexa-decanoyl-ACP + proton + Nicotinamide adenine dinucleotide phosphate - reduced <=> 15-methyl-3-hydroxy-hexa-decanoyl-ACP + Nicotinamide adenine dinucleotide phosphate | cytosol | 1.1.1.100 | SA22_RS21290 | -
15-methyl-3-hydroxy-hexa-decanoyl-ACP hydro-lyase | 15-methyl-3-hydroxy-hexa-decanoyl-ACP => 15-methyl-trans-hexa-dec-2-enoyl-ACP + Water | cytosol | 4.2.1.59 | - | -
15-methyl-trans-hexa-dec-2-enoyl-ACPNAD+ oxidoreductase (A-specific) | 15-methyl-trans-hexa-dec-2-enoyl-ACP + proton + Nicotinamide adenine dinucleotide - reduced => 15-methyl-hexa-decanoyl-ACP + Nicotinamide adenine dinucleotide | cytosol | 1.3.1.9 | SA22_RS18420 | -
4-methyl-3-oxo-hexanoyl-ACPmalonyl-[acyl-carrier-protein] C-acyltransferase (decarboxylating) | 2-methylbutanoyl-ACP,2-methylbutyryl-ACP + proton + Malonyl-[acyl-carrier protein] => 4-methyl-3-oxo-hexanoyl-ACP + acyl carrier protein + Carbon dioxide | cytosol | 2.3.1.41 | SA22_RS21300 and SA22_RS21280 | -
4-methyl-3-oxo-hexanoyl-ACPNADP+ oxidoreductase | 4-methyl-3-oxo-hexanoyl-ACP + proton + Nicotinamide adenine dinucleotide phosphate - reduced <=> 4-methyl-3-hydroxy-hexanoyl-ACP + Nicotinamide adenine dinucleotide phosphate | cytosol | 1.1.1.100 | SA22_RS21290 | -
4-methyl-3-hydroxy-hexanoyl-ACP hydro-lyase | 4-methyl-3-hydroxy-hexanoyl-ACP => 4-methyl-trans-hex-2-enoyl-ACP + Water | cytosol | 4.2.1.59 | - | -
4-methyl-trans-hex-2-enoyl-ACPNAD+ oxidoreductase (A-specific) | 4-methyl-trans-hex-2-enoyl-ACP + proton + Nicotinamide adenine dinucleotide - reduced => 4-methyl-hexanoyl-ACP + Nicotinamide adenine dinucleotide | cytosol | 1.3.1.9 | SA22_RS18420 | -
4-methyl-hexanoyl-ACPmalonyl-[acyl-carrier-protein] C-acyltransferase (decarboxylating) | 4-methyl-hexanoyl-ACP + proton + Malonyl-[acyl-carrier protein] => 6-methyl-3-oxo-octanoyl-ACP + acyl carrier protein + Carbon dioxide | cytosol | 2.3.1.41 | SA22_RS21280 and SA22_RS21300 | -
6-methyl-3-oxo-octanoyl-ACPNADP+ oxidoreductase | 6-methyl-3-oxo-octanoyl-ACP + proton + Nicotinamide adenine dinucleotide phosphate - reduced <=> 6-methyl-3-hydroxy-octanoyl-ACP + Nicotinamide adenine dinucleotide phosphate | cytosol | 1.1.1.100 | SA22_RS21290 | -
6-methyl-3-hydroxy-octanoyl-ACP hydro-lyase | 6-methyl-3-hydroxy-octanoyl-ACP => 6-methyl-trans-oct-2-enoyl-ACP + Water | cytosol | 4.2.1.59 | - | -
6-methyl-trans-oct-2-enoyl-ACPNAD+ oxidoreductase (A-specific) | 6-methyl-trans-oct-2-enoyl-ACP + proton + Nicotinamide adenine dinucleotide - reduced => 6-methyl-octanoyl-ACP + Nicotinamide adenine dinucleotide | cytosol | 1.3.1.9 | SA22_RS18420 | -
6-methyl-octanoyl-ACPmalonyl-[acyl-carrier-protein] C-acyltransferase (decarboxylating) | 6-methyl-octanoyl-ACP + proton + Malonyl-[acyl-carrier protein] => 8-methyl-3-oxo-decanoyl-ACP + acyl carrier protein + Carbon dioxide | cytosol | 2.3.1.41 | SA22_RS21280 and SA22_RS21300 | -
8-methyl-3-oxo-decanoyl-ACPNADP+ oxidoreductase | 8-methyl-3-oxo-decanoyl-ACP + proton + Nicotinamide adenine dinucleotide phosphate - reduced <=> 8-methyl-3-hydroxy-decanoyl-ACP + Nicotinamide adenine dinucleotide phosphate | cytosol | 1.1.1.100 | SA22_RS21290 | -
8-methyl-3-hydroxy-decanoyl-ACP hydro-lyase | 8-methyl-3-hydroxy-decanoyl-ACP => 8-methyl-trans-dec-2-enoyl-ACP + Water | cytosol | 4.2.1.59 | - | -
8-methyl-trans-dec-2-enoyl-ACPNAD+ oxidoreductase (A-specific) | 8-methyl-trans-dec-2-enoyl-ACP + proton + Nicotinamide adenine dinucleotide - reduced => 8-methyl-decanoyl-ACP + Nicotinamide adenine dinucleotide | cytosol | 1.3.1.9 | SA22_RS18420 | -
8-methyl-decanoyl-ACPmalonyl-[acyl-carrier-protein] C-acyltransferase (decarboxylating) | 8-methyl-decanoyl-ACP + proton + Malonyl-[acyl-carrier protein] => 10-methyl-3-oxo-dodecanoyl-ACP + acyl carrier protein + Carbon dioxide | cytosol | 2.3.1.41 | SA22_RS21280 and SA22_RS21300 | -
10-methyl-3-oxo-dodecanoyl-ACPNADP+ oxidoreductase | 10-methyl-3-oxo-dodecanoyl-ACP + proton + Nicotinamide adenine dinucleotide phosphate - reduced <=> 10-methyl-3-hydroxy-dodecanoyl-ACP + Nicotinamide adenine dinucleotide phosphate | cytosol | 1.1.1.100 | SA22_RS21290 | -
10-methyl-3-hydroxy-dodecanoyl-ACP hydro-lyase | 10-methyl-3-hydroxy-dodecanoyl-ACP => 10-methyl-trans-dodec-2-enoyl-ACP + Water | cytosol | 4.2.1.59 | - | -
10-methyl-trans-dodec-2-enoyl-ACPNAD+ oxidoreductase (A-specific) | 10-methyl-trans-dodec-2-enoyl-ACP + proton + Nicotinamide adenine dinucleotide - reduced => 10-methyl-dodecanoyl-ACP + Nicotinamide adenine dinucleotide | cytosol | 1.3.1.9 | SA22_RS18420 | -
10-methyl-dodecanoyl-ACPmalonyl-[acyl-carrier-protein] C-acyltransferase (decarboxylating) | 10-methyl-dodecanoyl-ACP + proton + Malonyl-[acyl-carrier protein] => 12-methyl-3-oxo-tetra-decanoyl-ACP + acyl carrier protein + Carbon dioxide | cytosol | 2.3.1.41 | SA22_RS21300 and SA22_RS21280 | -
12-methyl-3-oxo-tetra-decanoyl-ACPNADP+ oxidoreductase | 12-methyl-3-oxo-tetra-decanoyl-ACP + proton + Nicotinamide adenine dinucleotide phosphate - reduced <=> 12-methyl-3-hydroxy-tetra-decanoyl-ACP + Nicotinamide adenine dinucleotide phosphate | cytosol | 1.1.1.100 | SA22_RS21290 | -
12-methyl-3-hydroxy-tetra-decanoyl-ACP hydro-lyase | 12-methyl-3-hydroxy-tetra-decanoyl-ACP => 12-methyl-trans-tetra-dec-2-enoyl-ACP + Water | cytosol | 4.2.1.59 | - | -
12-methyl-trans-tetra-dec-2-enoyl-ACPNAD+ oxidoreductase (A-specific) | 12-methyl-trans-tetra-dec-2-enoyl-ACP + proton + Nicotinamide adenine dinucleotide - reduced => 12-methyl-tetra-decanoyl-ACP + Nicotinamide adenine dinucleotide | cytosol | 1.3.1.9 | SA22_RS18420 | -
12-methyl-tetra-decanoyl-ACPmalonyl-[acyl-carrier-protein] C-acyltransferase (decarboxylating) | 12-methyl-tetra-decanoyl-ACP + proton + Malonyl-[acyl-carrier protein] => 14-methyl-3-oxo-hexa-decanoyl-ACP + acyl carrier protein + Carbon dioxide | cytosol | 2.3.1.41 | SA22_RS21300 and SA22_RS21280 | -
14-methyl-3-oxo-hexa-decanoyl-ACPNADP+ oxidoreductase | 14-methyl-3-oxo-hexa-decanoyl-ACP + proton + Nicotinamide adenine dinucleotide phosphate - reduced <=> 14-methyl-3-hydroxy-hexa-decanoyl-ACP + Nicotinamide adenine dinucleotide phosphate | cytosol | 1.1.1.100 | SA22_RS21290 | -
14-methyl-3-hydroxy-hexa-decanoyl-ACP hydro-lyase | 14-methyl-3-hydroxy-hexa-decanoyl-ACP => 14-methyl-trans-hexa-dec-2-enoyl-ACP + Water | cytosol | 4.2.1.59 | - | -
14-methyl-trans-hexa-dec-2-enoyl-ACPNAD+ oxidoreductase (A-specific) | 14-methyl-trans-hexa-dec-2-enoyl-ACP + proton + Nicotinamide adenine dinucleotide - reduced => 14-methyl-hexa-decanoyl-ACP + Nicotinamide adenine dinucleotide | cytosol | 1.3.1.9 | SA22_RS18420 | -
10-methyl-trans-undec-2-enoyl-ACPNAD+ oxidoreductase (A-specific) | 10-methyl-trans-undec-2-enoyl-ACP + proton + Nicotinamide adenine dinucleotide - reduced => 10-methyl-undecanoyl-ACP + Nicotinamide adenine dinucleotide | cytosol | 1.3.1.9 | SA22_RS18420 | -
10-methyl-undecanoyl-ACPmalonyl-[acyl-carrier-protein] C-acyltransferase (decarboxylating) | 10-methyl-undecanoyl-ACP + proton + Malonyl-[acyl-carrier protein] => 12-methyl-3-oxo-tridecanoyl-ACP + acyl carrier protein + Carbon dioxide | cytosol | 2.3.1.41 | SA22_RS21300 and SA22_RS21280 | -
12-methyl-3-oxo-tridecanoyl-ACPNADP+ oxidoreductase | 12-methyl-3-oxo-tridecanoyl-ACP + proton + Nicotinamide adenine dinucleotide phosphate - reduced <=> 12-methyl-3-hydroxy-tridecanoyl-ACP + Nicotinamide adenine dinucleotide phosphate | cytosol | 1.1.1.100 | SA22_RS21290 | -
12-methyl-trans-tridec-2-enoyl-ACPNAD+ oxidoreductase (A-specific) | 12-methyl-trans-tridec-2-enoyl-ACP + proton + Nicotinamide adenine dinucleotide - reduced => 12-methyl-tridecanoyl-ACP + Nicotinamide adenine dinucleotide | cytosol | 1.3.1.9 | SA22_RS18420 | -
12-methyl-tridecanoyl-ACPmalonyl-[acyl-carrier-protein] C-acyltransferase (decarboxylating) | 12-methyl-tridecanoyl-ACP + proton + Malonyl-[acyl-carrier protein] => 14-methyl-3-oxo-pentadecanoyl-ACP + acyl carrier protein + Carbon dioxide | cytosol | 2.3.1.41 | SA22_RS21280 and SA22_RS21300 | -
14-methyl-3-oxo-pentadecanoyl-ACPNADP+ oxidoreductase | 14-methyl-3-oxo-pentadecanoyl-ACP + proton + Nicotinamide adenine dinucleotide phosphate - reduced <=> 14-methyl-3-hydroxy-pentadecanoyl-ACP + Nicotinamide adenine dinucleotide phosphate | cytosol | 1.1.1.100 | SA22_RS21290 | -
14-methyl-trans-pentadec-2-enoyl-ACPNAD+ oxidoreductase (A-specific) | 14-methyl-trans-pentadec-2-enoyl-ACP + proton + Nicotinamide adenine dinucleotide - reduced => 14-methyl-pentadecanoyl-ACP + Nicotinamide adenine dinucleotide | cytosol | 1.3.1.9 | SA22_RS18420 | -
4-methyl-trans-pent-2-enoyl-ACPNAD+ oxidoreductase (A-specific) | 4-methyl-trans-pent-2-enoyl-ACP + proton + Nicotinamide adenine dinucleotide - reduced => 4-methyl-pentanoyl-ACP + Nicotinamide adenine dinucleotide | cytosol | 1.3.1.9 | SA22_RS18420 | -
4-methyl-pentanoyl-ACPmalonyl-[acyl-carrier-protein] C-acyltransferase (decarboxylating) | 4-methyl-pentanoyl-ACP + proton + Malonyl-[acyl-carrier protein] => 6-methyl-3-oxo-heptanoyl-ACP + acyl carrier protein + Carbon dioxide | cytosol | 2.3.1.41 | SA22_RS21300 and SA22_RS21280 | -
6-methyl-3-oxo-heptanoyl-ACPNADP+ oxidoreductase | 6-methyl-3-oxo-heptanoyl-ACP + proton + Nicotinamide adenine dinucleotide phosphate - reduced <=> 6-methyl-3-hydroxy-heptanoyl-ACP + Nicotinamide adenine dinucleotide phosphate | cytosol | 1.1.1.100 | SA22_RS21290 | -
6-methyl-trans-hept-2-enoyl-ACPNAD+ oxidoreductase (A-specific) | 6-methyl-trans-hept-2-enoyl-ACP + proton + Nicotinamide adenine dinucleotide - reduced => 6-methyl-heptanoyl-ACP + Nicotinamide adenine dinucleotide | cytosol | 1.3.1.9 | SA22_RS18420 | -
6-methyl-heptanoyl-ACPmalonyl-[acyl-carrier-protein] C-acyltransferase (decarboxylating) | 6-methyl-heptanoyl-ACP + proton + Malonyl-[acyl-carrier protein] => 8-methyl-3-oxo-nonanoyl-ACP + acyl carrier protein + Carbon dioxide | cytosol | 2.3.1.41 | SA22_RS21280 and SA22_RS21300 | -
8-methyl-3-oxo-nonanoyl-ACPNADP+ oxidoreductase | 8-methyl-3-oxo-nonanoyl-ACP + proton + Nicotinamide adenine dinucleotide phosphate - reduced <=> 8-methyl-3-hydroxy-nonanoyl-ACP + Nicotinamide adenine dinucleotide phosphate | cytosol | 1.1.1.100 | SA22_RS21290 | -
8-methyl-trans-non-2-enoyl-ACPNAD+ oxidoreductase (A-specific) | 8-methyl-trans-non-2-enoyl-ACP + proton + Nicotinamide adenine dinucleotide - reduced => 8-methyl-nonanoyl-ACP + Nicotinamide adenine dinucleotide | cytosol | 1.3.1.9 | SA22_RS18420 | -
8-methyl-nonanoyl-ACPmalonyl-[acyl-carrier-protein] C-acyltransferase (decarboxylating) | 8-methyl-nonanoyl-ACP + proton + Malonyl-[acyl-carrier protein] => 10-methyl-3-oxo-undecanoyl-ACP + acyl carrier protein + Carbon dioxide | cytosol | 2.3.1.41 | SA22_RS21280 and SA22_RS21300 | -
10-methyl-3-oxo-undecanoyl-ACPNADP+ oxidoreductase | 10-methyl-3-oxo-undecanoyl-ACP + proton + Nicotinamide adenine dinucleotide phosphate - reduced <=> 10-methyl-3-hydroxy-undecanoyl-ACP + Nicotinamide adenine dinucleotide phosphate | cytosol | 1.1.1.100 | SA22_RS21290 | -
3-hydroxyacyl-CoA dehydratase (3-hydroxyisobutyryl-CoA) | 2-Methylprop-2-enoyl-CoA + Water => (S)-3-Hydroxyisobutyryl-CoA | cytosol | 4.2.1.17 | SA22_RS26005 or SA22_RS22915 | -
2-Methylprop-2-enoyl-CoA (2-Methylbut-2-enoyl-CoA) | 2-methylcrotonoyl-CoA(4-) + Water <=> (2S,3S)-3-hydroxy-2-methylbutanoyl-CoA(4-) | cytosol | 4.2.1.17 | SA22_RS26005 or SA22_RS22915 | -
3-hydroxyacyl-CoA dehydrogenase (2-Methylacetoacetyl-CoA) | (2S,3S)-3-hydroxy-2-methylbutanoyl-CoA(4-) + Nicotinamide adenine dinucleotide <=> 2-methylacetoacetyl-CoA(4-) + proton + Nicotinamide adenine dinucleotide - reduced | cytosol | 1.1.1.35 | ((SA22_RS22915 or SA22_RS26005) and unknown gene) or (SA22_RS26005 or SA22_RS22915) | -
Fatty-Acid- Coenzyme A Ligase (Tetradecanoate) | ATP + Coenzyme A + tetradecanoate (n-C14:0) => AMP + Diphosphate + Tetradecanoyl-CoA (n-C14:0CoA) | cytosol | 6.2.1.3 | SA22_RS16985 or WP_001532413.1 | -
C160 Fatty Acid Activation | ATP + Coenzyme A + Hexadecanoate (n-C16:0) => AMP + Palmitoyl-CoA (n-C16:0CoA) + Diphosphate | cytosol | 6.2.1.3 | SA22_RS16985 or WP_001532413.1 | -
Fatty-Acid- Coenzyme A Ligase (Hexadecenoate) | ATP + Coenzyme A + Hexadecenoate (n-C16:1) <=> AMP + Hexadecenoyl-CoA (n-C16:1CoA) + Diphosphate | cytosol | - | WP_001532413.1 or SA22_RS16985 | -
C180 Fatty Acid Activation | ATP + Coenzyme A + octadecanoate (n-C18:0) => AMP + Diphosphate + Stearoyl-CoA (n-C18:0CoA) | cytosol | 6.2.1.3 | SA22_RS16985 or WP_001532413.1 | -
C181 Fatty Acid Activation | ATP + Coenzyme A + octadecenoate (n-C18:1) => AMP + Octadecenoyl-CoA (n-C18:1CoA) + Diphosphate | cytosol | 6.2.1.3 | SA22_RS16985 or WP_001532413.1 | -
fatty-acid--CoA ligase (ANTEISO15) | ATP + Coenzyme A + Fatty acid (Anteiso-C15:0) <=> fa4coa,Anteiso-C15:0 CoA Anteisopentadecanoyl-CoA + AMP + Diphosphate | cytosol | 6.2.1.3 | SA22_RS16985 or WP_001532413.1 | -
fatty-acid--CoA ligase (ANTEISO17) | ATP + Coenzyme A + Fatty acid (Anteiso-C17:0) <=> fa12coa,Anteiso-C17:0 CoA Anteisoheptadecanoyl-CoA + AMP + Diphosphate | cytosol | 6.2.1.3 | WP_001532413.1 or SA22_RS16985 | -
fatty-acid--CoA ligase (ISO14) | ATP + Coenzyme A + Fatty acid (Iso-C14:0) <=> AMP + fa1coa,Iso-C14:0 CoA Isotetradecanoyl-CoA + Diphosphate | cytosol | 6.2.1.3 | SA22_RS16985 or WP_001532413.1 | -
fatty-acid--CoA ligase (ISO15) | ATP + Coenzyme A + Fatty acid (Iso-C15:0) <=> AMP + fa3coa,Iso-C15:0 CoA Isopentadecanoyl-CoA + Diphosphate | cytosol | 6.2.1.3 | SA22_RS16985 or WP_001532413.1 | -
fatty-acid--CoA ligase (ISO16) | ATP + Coenzyme A + Fatty acid (iso-C16:0) <=> AMP + fa6coa,Iso-C16:0 CoA Isohexadecanoyl-CoA + Diphosphate | cytosol | 6.2.1.3 | WP_001532413.1 or SA22_RS16985 | -
fatty-acid--CoA ligase (ISO17) | ATP + Coenzyme A + Fatty acid (Iso-C17:0) <=> AMP + fa11coa, Iso-C17:0 CoA Isoheptadecanoyl-CoA + Diphosphate | cytosol | 6.2.1.3 | WP_001532413.1 or SA22_RS16985 | -
3-hydroxyacyl-CoA dehydrogenase (acetoacetyl-CoA) | Acetoacetyl-CoA + proton + Nicotinamide adenine dinucleotide - reduced <=> (S)-3-hydroxybutanoyl-CoA(4-) + Nicotinamide adenine dinucleotide | cytosol | 1.1.1.35 | (unknown gene and (SA22_RS22915 or SA22_RS26005)) or (SA22_RS26005 or SA22_RS22915) | -
3-hydroxyacyl-CoA dehydratase (3-hydroxybutanoyl-CoA) | (S)-3-hydroxybutanoyl-CoA(4-) <=> crotonoyl-CoA(4-) + Water | cytosol | 4.2.1.17 | SA22_RS22915 or SA22_RS26005 | -
3-hydroxyacyl-CoA dehydrogenase (3-oxohexanoyl-CoA) | 3-Oxohexanoyl-CoA + proton + Nicotinamide adenine dinucleotide - reduced <=> (S)-3-Hydroxyhexanoyl-CoA + Nicotinamide adenine dinucleotide | cytosol | 1.1.1.35 | (unknown gene and (SA22_RS26005 or SA22_RS22915)) or (SA22_RS22915 or SA22_RS26005) | -
3-hydroxyacyl-CoA dehydrogenase (3-oxooctanoyl-CoA) | 3-Oxooctanoyl-CoA + proton + Nicotinamide adenine dinucleotide - reduced <=> (S)-3-Hydroxyoctanoyl-CoA + Nicotinamide adenine dinucleotide | cytosol | 1.1.1.35 | ((SA22_RS26005 or SA22_RS22915) and unknown gene) or (SA22_RS22915 or SA22_RS26005) | -
3-hydroxyacyl-CoA dehydratase (3-hydroxyoctanoyl-CoA) | (S)-3-Hydroxyoctanoyl-CoA <=> Water + trans-Oct-2-enoyl-CoA | cytosol | 4.2.1.17 | SA22_RS26005 or SA22_RS22915 | -
3-hydroxyacyl-CoA dehydrogenase (3-oxodecanoyl-CoA) | 3-Oxodecanoyl-CoA + proton + Nicotinamide adenine dinucleotide - reduced <=> (S)-3-Hydroxydecanoyl-CoA + Nicotinamide adenine dinucleotide | cytosol | 1.1.1.35 | ((SA22_RS26005 or SA22_RS22915) and unknown gene) or (SA22_RS22915 or SA22_RS26005) | -
3-hydroxyacyl-CoA dehydratase (3-hydroxydecanoyl-CoA) | (S)-3-Hydroxydecanoyl-CoA <=> trans-Dec-2-enoyl-CoA + Water | cytosol | 4.2.1.17 | SA22_RS26005 or SA22_RS22915 | -
3-hydroxyacyl-CoA dehydrogenase (3-oxododecanoyl-CoA) | 3-Oxododecanoyl-CoA + proton + Nicotinamide adenine dinucleotide - reduced <=> (S)-3-Hydroxydodecanoyl-CoA + Nicotinamide adenine dinucleotide | cytosol | 1.1.1.35 | ((SA22_RS26005 or SA22_RS22915) and unknown gene) or (SA22_RS22915 or SA22_RS26005) | -
3-hydroxyacyl-CoA dehydratase (3-hydroxydodecanoyl-CoA) | (S)-3-Hydroxydodecanoyl-CoA <=> trans-Dodec-2-enoyl-CoA + Water | cytosol | 4.2.1.17 | SA22_RS26005 or SA22_RS22915 | -
3-hydroxyacyl-CoA dehydrogenase (3-oxotetradecanoyl-CoA) | 3-Oxotetradecanoyl-CoA + proton + Nicotinamide adenine dinucleotide - reduced <=> (S)-3-Hydroxytetradecanoyl-CoA + Nicotinamide adenine dinucleotide | cytosol | 1.1.1.35 | (unknown gene and (SA22_RS22915 or SA22_RS26005)) or (SA22_RS26005 or SA22_RS22915) | -
3-hydroxyacyl-CoA dehydratase (3-hydroxytetradecanoyl-CoA) | (S)-3-Hydroxytetradecanoyl-CoA <=> Water + trans-Tetradec-2-enoyl-CoA | cytosol | 4.2.1.17 | SA22_RS22915 or SA22_RS26005 | -
3-hydroxyacyl-CoA dehydrogenase (3-oxohexadecanoyl-CoA) | 3-oxopalmitoyl-CoA(4-) + proton + Nicotinamide adenine dinucleotide - reduced <=> (S)-3-Hydroxyhexadecanoyl-CoA + Nicotinamide adenine dinucleotide | cytosol | 1.1.1.35 | ((SA22_RS22915 or SA22_RS26005) and unknown gene) or (SA22_RS26005 or SA22_RS22915) | -
3-hydroxyacyl-CoA dehydratase (3-hydroxyhexadecanoyl-CoA) | (S)-3-Hydroxyhexadecanoyl-CoA <=> Water + trans-Hexadec-2-enoyl-CoA | cytosol | 4.2.1.17 | SA22_RS26005 or SA22_RS22915 | -
3-hydroxyadipyl-CoA dehydrogenase (NADH) | (3S)-3-Hydroxyadipyl-CoA + Nicotinamide adenine dinucleotide => proton + Nicotinamide adenine dinucleotide - reduced + 3-Oxoadipyl-CoA | cytosol | 1.1.1.35 | (unknown gene and (SA22_RS26005 or SA22_RS22915)) or (SA22_RS22915 or SA22_RS26005) | -
beta-ketoacyl-ACP synthase | Acetyl-ACP + proton + Malonyl-[acyl-carrier protein] => acyl carrier protein + Acetoacetyl-ACP + Carbon dioxide | cytosol | 2.3.1.41 | (SA22_RS21280 and SA22_RS21300) or SA22_RS22965 | -
3-oxoacyl-[acyl-carrier-protein] reductase (n-C4:0) | Acetoacetyl-ACP + proton + Nicotinamide adenine dinucleotide phosphate - reduced <=> (3R)-3-Hydroxyacyl-[acyl-carrier protein] + Nicotinamide adenine dinucleotide phosphate | cytosol | 1.1.1.100 | SA22_RS21290 | -
3-hydroxyacyl-[acyl-carrier-protein] dehydratase (n-C4:0) | (3R)-3-Hydroxyacyl-[acyl-carrier protein] => But-2-enoyl-[acyl-carrier protein] + Water | cytosol | 4.2.1.59 | - | -
enoyl-[acyl-carrier-protein] reductase (NADH) (n-C4:0) | But-2-enoyl-[acyl-carrier protein] + proton + Nicotinamide adenine dinucleotide - reduced => Butyryl-ACP (n-C4:0ACP) + Nicotinamide adenine dinucleotide | cytosol | 1.3.1.9 | SA22_RS18420 | -
3-oxoacyl-[acyl-carrier-protein] synthase (n-C6:0) | Butyryl-ACP (n-C4:0ACP) + proton + Malonyl-[acyl-carrier protein] => 3-Oxohexanoyl-[acyl-carrier protein] + acyl carrier protein + Carbon dioxide | cytosol | 2.3.1.41 | (SA22_RS21300 and SA22_RS21280) or SA22_RS22965 | -
3-oxoacyl-[acyl-carrier-protein] reductase (n-C6:0) | 3-Oxohexanoyl-[acyl-carrier protein] + proton + Nicotinamide adenine dinucleotide phosphate - reduced <=> (R)-3-Hydroxyhexanoyl-[acyl-carrier protein] + Nicotinamide adenine dinucleotide phosphate | cytosol | 1.1.1.100 | SA22_RS21290 | -
3-hydroxyacyl-[acyl-carrier-protein] dehydratase (n-C6:0) | (R)-3-Hydroxyhexanoyl-[acyl-carrier protein] => Water + trans-Hex-2-enoyl-[acyl-carrier protein] | cytosol | 4.2.1.59 | - | -
enoyl-[acyl-carrier-protein] reductase (NADH) (n-C6:0) | proton + Nicotinamide adenine dinucleotide - reduced + trans-Hex-2-enoyl-[acyl-carrier protein] => Hexanoyl-ACP (n-C6:0ACP) + Nicotinamide adenine dinucleotide | cytosol | 1.3.1.9 | SA22_RS18420 | -
3-oxoacyl-[acyl-carrier-protein] synthase (n-C8:0) | proton + Hexanoyl-ACP (n-C6:0ACP) + Malonyl-[acyl-carrier protein] => 3-Oxooctanoyl-[acyl-carrier protein] + acyl carrier protein + Carbon dioxide | cytosol | 2.3.1.41 | (SA22_RS21280 and SA22_RS21300) or SA22_RS22965 | -
3-oxoacyl-[acyl-carrier-protein] reductase (n-C8:0) | 3-Oxooctanoyl-[acyl-carrier protein] + proton + Nicotinamide adenine dinucleotide phosphate - reduced <=> (R)-3-Hydroxyoctanoyl-[acyl-carrier protein] + Nicotinamide adenine dinucleotide phosphate | cytosol | 1.1.1.100 | SA22_RS21290 | -
3-hydroxyacyl-[acyl-carrier-protein] dehydratase (n-C8:0) | (R)-3-Hydroxyoctanoyl-[acyl-carrier protein] => Water + trans-Oct-2-enoyl-[acyl-carrier protein] | cytosol | 4.2.1.59 | - | -
enoyl-[acyl-carrier-protein] reductase (NADH) (n-C8:0) | proton + Nicotinamide adenine dinucleotide - reduced + trans-Oct-2-enoyl-[acyl-carrier protein] => Nicotinamide adenine dinucleotide + Octanoyl-ACP (n-C8:0ACP) | cytosol | 1.3.1.9 | SA22_RS18420 | -
3-oxoacyl-[acyl-carrier-protein] synthase (n-C10:0) | proton + Malonyl-[acyl-carrier protein] + Octanoyl-ACP (n-C8:0ACP) => 3-Oxodecanoyl-[acyl-carrier protein] + acyl carrier protein + Carbon dioxide | cytosol | 2.3.1.41 | (SA22_RS21280 and SA22_RS21300) or SA22_RS22965 | -
3-oxoacyl-[acyl-carrier-protein] reductase (n-C10:0) | 3-Oxodecanoyl-[acyl-carrier protein] + proton + Nicotinamide adenine dinucleotide phosphate - reduced <=> (R)-3-Hydroxydecanoyl-[acyl-carrier protein] + Nicotinamide adenine dinucleotide phosphate | cytosol | 1.1.1.100 | SA22_RS21290 | -
3-hydroxyacyl-[acyl-carrier-protein] dehydratase (n-C10:0) | (R)-3-Hydroxydecanoyl-[acyl-carrier protein] => Water + trans-Dec-2-enoyl-[acyl-carrier protein] | cytosol | 4.2.1.59 | - | -
enoyl-[acyl-carrier-protein] reductase (NADH) (n-C10:0) | proton + Nicotinamide adenine dinucleotide - reduced + trans-Dec-2-enoyl-[acyl-carrier protein] => Decanoyl-ACP (n-C10:0ACP) + Nicotinamide adenine dinucleotide | cytosol | 1.3.1.9 | SA22_RS18420 | -
3-oxoacyl-[acyl-carrier-protein] synthase (n-C12:0) | Decanoyl-ACP (n-C10:0ACP) + proton + Malonyl-[acyl-carrier protein] => 3-Oxododecanoyl-[acyl-carrier protein] + acyl carrier protein + Carbon dioxide | cytosol | 2.3.1.41 | (SA22_RS21300 and SA22_RS21280) or SA22_RS22965 | -
3-oxoacyl-[acyl-carrier-protein] reductase (n-C12:0) | 3-Oxododecanoyl-[acyl-carrier protein] + proton + Nicotinamide adenine dinucleotide phosphate - reduced <=> (R)-3-Hydroxydodecanoyl-[acyl-carrier protein] + Nicotinamide adenine dinucleotide phosphate | cytosol | 1.1.1.100 | SA22_RS21290 | -
3-hydroxyacyl-[acyl-carrier-protein] dehydratase (n-C12:0) | (R)-3-Hydroxydodecanoyl-[acyl-carrier protein] => Water + trans-Dodec-2-enoyl-[acyl-carrier protein] | cytosol | 4.2.1.59 | - | -
enoyl-[acyl-carrier-protein] reductase (NADH) (n-C12:0) | proton + Nicotinamide adenine dinucleotide - reduced + trans-Dodec-2-enoyl-[acyl-carrier protein] => Dodecanoyl-ACP (n-C12:0ACP) + Nicotinamide adenine dinucleotide | cytosol | 1.3.1.9 | SA22_RS18420 | -
3-oxoacyl-[acyl-carrier-protein] synthase (n-C14:0) | Dodecanoyl-ACP (n-C12:0ACP) + proton + Malonyl-[acyl-carrier protein] => 3-Oxotetradecanoyl-[acyl-carrier protein] + acyl carrier protein + Carbon dioxide | cytosol | 2.3.1.41 | (SA22_RS21280 and SA22_RS21300) or SA22_RS22965 | -
3-oxoacyl-[acyl-carrier-protein] reductase (n-C14:0) | 3-Oxotetradecanoyl-[acyl-carrier protein] + proton + Nicotinamide adenine dinucleotide phosphate - reduced <=> (R)-3-Hydroxytetradecanoyl-[acyl-carrier protein] + Nicotinamide adenine dinucleotide phosphate | cytosol | 1.1.1.100 | SA22_RS21290 | -
3-hydroxyacyl-[acyl-carrier-protein] dehydratase (n-C14:0) | (R)-3-Hydroxytetradecanoyl-[acyl-carrier protein] => Water + trans-Tetradec-2-enoyl-[acyl-carrier protein] | cytosol | 4.2.1.59 | - | -
enoyl-[acyl-carrier-protein] reductase (NADH) (n-C14:0) | proton + Nicotinamide adenine dinucleotide - reduced + trans-Tetradec-2-enoyl-[acyl-carrier protein] => Myristoyl-ACP (n-C14:0ACP) + Nicotinamide adenine dinucleotide | cytosol | 1.3.1.9 | SA22_RS18420 | -
3-oxoacyl-[acyl-carrier-protein] synthase (n-C16:0) | proton + Malonyl-[acyl-carrier protein] + Myristoyl-ACP (n-C14:0ACP) => 3-Oxohexadecanoyl-[acyl-carrier protein] + acyl carrier protein + Carbon dioxide | cytosol | 2.3.1.41 | (SA22_RS21300 and SA22_RS21280) or SA22_RS22965 | -
3-oxoacyl-[acyl-carrier-protein] reductase (n-C16:0) | 3-Oxohexadecanoyl-[acyl-carrier protein] + proton + Nicotinamide adenine dinucleotide phosphate - reduced <=> R-3-hydroxypalmitoyl-[acyl-carrier protein] + Nicotinamide adenine dinucleotide phosphate | cytosol | 1.1.1.100 | SA22_RS21290 | -
3-hydroxyacyl-[acyl-carrier-protein] dehydratase (n-C16:0) | R-3-hydroxypalmitoyl-[acyl-carrier protein] => Water + trans-Hexadec-2-enoyl-[acyl-carrier protein] | cytosol | 4.2.1.59 | - | -
enoyl-[acyl-carrier-protein] reductase (NADH) (n-C16:0) | proton + Nicotinamide adenine dinucleotide - reduced + trans-Hexadec-2-enoyl-[acyl-carrier protein] => Nicotinamide adenine dinucleotide + Palmitoyl-ACP (n-C16:0ACP) | cytosol | 1.3.1.9 | SA22_RS18420 | -
3-oxoacyl-[acyl-carrier-protein] synthase (n-C18:0) | proton + Malonyl-[acyl-carrier protein] + Palmitoyl-ACP (n-C16:0ACP) => 3-Oxooctadecanoyl-[acyl-carrier protein] + acyl carrier protein + Carbon dioxide | cytosol | 2.3.1.41 | SA22_RS21280 and SA22_RS21300 | -
3-oxoacyl-[acyl-carrier-protein] reductase (n-C18:0) | 3-Oxooctadecanoyl-[acyl-carrier protein] + proton + Nicotinamide adenine dinucleotide phosphate - reduced <=> (R)-3-Hydroxyoctadecanoyl-[acyl-carrier protein] + Nicotinamide adenine dinucleotide phosphate | cytosol | 1.1.1.100 | SA22_RS21290 | -
3-hydroxyacyl-[acyl-carrier-protein] dehydratase (n-C18:0) | (R)-3-Hydroxyoctadecanoyl-[acyl-carrier protein] => Water + trans-octadec-2-enoyl-[acyl-carrier protein] | cytosol | 4.2.1.59 | - | -
enoyl-[acyl-carrier-protein] reductase (NADH) (n-C18:0) | proton + Nicotinamide adenine dinucleotide - reduced + trans-octadec-2-enoyl-[acyl-carrier protein] => Nicotinamide adenine dinucleotide + Octadecanoyl-ACP (n-C18:0ACP) | cytosol | 1.3.1.9 | SA22_RS18420 | -
Palmitoyl Coenzyme A Hydrolase | docosanoylcoa + Water <=> Coenzyme A + Behenic acid + proton | cytosol | - | WP_000425488.1 or SA22_RS21775 | -
Palmitoyl Coenzyme A Hydrolase | Water + tetracosanoyl-CoA (n-C24:0CoA) <=> Coenzyme A + proton + lignocerate | cytosol | 3.1.2.2 | SA22_RS21775 or WP_000425488.1 | -
RE3237 | Water + nervonyl coenzyme A <=> Coenzyme A + proton + nervonate | cytosol | - | WP_000425488.1 or SA22_RS21775 | -
RE3238 | 11-cis-eicosenoyl-CoA + Water <=> Eicosenoic acid + Coenzyme A + proton | cytosol | - | SA22_RS21775 or WP_000425488.1 | -
RE3239 | cis-13-docosenoyl-CoA + Water <=> Coenzyme A + docosenoic acid (C22:1) + proton | cytosol | - | SA22_RS21775 or WP_000425488.1 | -

Subsystem: Fatty acid synthesis